E. coli iJR904 (bioasp/meneco-pp): Glyoxylate Metabolism
Organism: an organism or community that the file does not name
3 reactions.
The model file names no subsystems; reactions are grouped by the subsystem or pathway that their identifiers have in BiGG, VMH, KEGG or MetaCyc, so a group may be only a fragment of its pathway.

reaction | equation | compartment | EC | gene rule | PMID
Glyoxalate carboligase | 2 Glyoxylate + H+ -> CO2 + 2-Hydroxy-3-oxopropanoate | cytosol | 4.1.1.47 | - | -
Glycerate kinase | ATP C10H12N5O13P3 + (R)-Glycerate -> ADP C10H12N5O10P2 + H+ + 3-Phospho-D-glycerate | cytosol | 2.7.1.31 | - | -
Glycolate dehydrogenase (NAD) | Glyoxylate + H+ + NADH -> NAD+ + Glycolate C2H3O3 | cytosol | 1.1.1.26, 1.1.1.29, 1.1.1.79 | - | -